# Degradation of aromatic compounds - Thalassoglobus polymorphus
KEGG pathway tpol01220
Organism: Thalassoglobus polymorphus (Prokaryotes > Bacteria > Planctomycetota > Thalassoglobus)
The steps and any description are KEGG's general ones. This genome's genes are matched to them by orthology.
Class: Pathway map

## Reactions
* trans-Cinnamate => cis-3-(3-Carboxyethenyl)-3,5-cyclohexadiene-1,2-diol. trans-Cinnamate + Oxygen + NADH + H+ <=> cis-3-(3-Carboxyethenyl)-3,5-cyclohexadiene-1,2-diol + NAD+ (R06783, EC 1.14.12.19). Catalysed by 3-phenylpropionate/trans-cinnamate dioxygenase ferredoxin component: carAc (Mal48_49170).
* 3,4-Dihydroxybenzoate => 3-Carboxy-cis,cis-muconate. 3,4-Dihydroxybenzoate + Oxygen <=> 3-Carboxy-cis,cis-muconate (R01631, EC 1.13.11.3). Catalysed by protocatechuate 3,4-dioxygenase, beta subunit: pcaH (Mal48_18970).
* Phenol => 4-Hydroxybenzoate. 4-Hydroxybenzoate <=> Phenol + CO2 (R01238, EC 4.1.1.61). Catalysed by flavin prenyltransferase: Mal48_41730.
* epsilon-Caprolactone => 6-Hydroxyhexanoic acid. epsilon-Caprolactone + H2O <=> 6-Hydroxyhexanoic acid (R03751, EC 3.1.1.17). Catalysed by gluconolactonase: gnl_1 (Mal48_29240), gnl_5 (Mal48_46160), gnl_6 (Mal48_48670).
* Phenylpropanoate => cis-3-(Carboxy-ethyl)-3,5-cyclo-hexadiene-1,2-diol. Phenylpropanoate + Oxygen + NADH + H+ <=> cis-3-(Carboxy-ethyl)-3,5-cyclo-hexadiene-1,2-diol + NAD+ (R06782, EC 1.14.12.19). Catalysed by 3-phenylpropionate/trans-cinnamate dioxygenase ferredoxin component: carAc.
